Lactobacillus plantarum strain TMW 1.1623 (Tjmoutinho/Lactobacillus): Vitamin B6 metabolism
Organism: Lactiplantibacillus plantarum
7 reactions and 4 genes.
The model file names no subsystems; reactions are grouped by the subsystem or pathway that their identifiers have in BiGG, VMH, KEGG or MetaCyc, so a group may be only a fragment of its pathway.

- H2O + NAD + D-Erythrose4-phosphate => NADH + 2 H+ + 4-Phosphoerythronate in the cytosol. D-erythrose 4-phosphate:NAD+ oxidoreductase (EC 1.2.1.72), encoded by 1590_._472_._peg_._622.
- ATP + Pyridoxal <=> ADP + Pyridoxal phosphate + H+ in the cytosol. ATP:pyridoxal 5'-phosphotransferase (EC 2.7.1.35), encoded by 1590_._472_._peg_._482.
- H2O + 4-(Phosphonooxy)-threonine => Phosphate + 4-Hydroxy-L-threonine in the cytosol. O-Phospho-4-hydroxy-L-threonine phospho-lyase (adding water) (EC 4.2.3.1), encoded by 1590_._472_._peg_._2324.
- ATP + Pyridoxol <=> ADP + H+ + Pyridoxine phosphate in the cytosol. ATP:pyridoxine 5'-phosphotransferase (EC 2.7.1.-, 2.7.1.35), encoded by 1590_._472_._peg_._482.
- ATP + PM <=> ADP + H+ + Pyridoxamine phosphate in the cytosol. ATP:pyridoxal 5'-phosphotransferase (EC 2.7.1.35), encoded by 1590_._472_._peg_._482.
- 2-Oxoglutarate + 4-(Phosphonooxy)-threonine <=> L-Glutamate + 2-Oxo-3-hydroxy-4-phosphobutanoate in the cytosol. O-Phospho-4-hydroxy-L-threonine:2-oxoglutarate aminotransferase (EC 2.6.1.52), encoded by 1590_._472_._peg_._172.
- L-Glutamine + Glyceraldehyde3-phosphate + D-Ribulose5-phosphate => 3 H2O + Phosphate + Pyridoxal phosphate + L-Glutamate + H+ in the cytosol. Pyridoxal 5-phosphate synthase, no gene assigned.

Genes: 1590_._472_._peg_._622, 1590_._472_._peg_._482, 1590_._472_._peg_._2324, 1590_._472_._peg_._172